Cardiolipin Biosynthesis CL(14:0/i-16:0/a-17:0/i-19:0) (SMP0203698)

Organism: Homo sapiens
Category: Metabolite Pathway / Metabolic

Description
Cardiolipin (CL) is an important component of the inner mitochondrial membrane where it constitutes about 20% of the total lipid composition. It is essential for the optimal function of numerous enzymes that are involved in mitochondrial energy metabolism (Wikipedia). Cardiolipin biosynthesis occurs mainly in the mitochondria, but there also exists an alternative synthesis route for CDP-diacylglycerol that takes place in the endoplasmic reticulum. This second route may supplement this pathway. All membrane-localized enzymes are coloured dark green in the image. First, dihydroxyacetone phosphate (or glycerone phosphate) from glycolysis is used by the cytosolic enzyme glycerol-3-phosphate dehydrogenase [NAD(+)] to synthesize sn-glycerol 3-phosphate. Second, the mitochondrial outer membrane enzyme glycerol-3-phosphate acyltransferase esterifies an acyl-group to the sn-1 position of sn-glycerol 3-phosphate to form 1-acyl-sn-glycerol 3-phosphate (lysophosphatidic acid or LPA). Third, the enzyme 1-acyl-sn-glycerol-3-phosphate acyltransferase converts LPA into phosphatidic acid (PA or 1,2-diacyl-sn-glycerol 3-phosphate) by esterifying an acyl-group to the sn-2 position of the glycerol backbone. PA is then transferred to the inner mitochondrial membrane to continue cardiolipin synthesis. Fourth, magnesium-dependent phosphatidate cytidylyltransferase catalyzes the conversion of PA into CDP-diacylglycerol. Fifth, CDP-diacylglycerol--glycerol-3-phosphate 3-phosphatidyltransferase synthesizes phosphatidylglycerophosphate (PGP). Sixth, phosphatidylglycerophosphatase and protein-tyrosine phosphatase dephosphorylates PGP to form phosphatidylglycerol (PG). Last, cardiolipin synthase catalyzes the synthesis of cardiolipin by transferring a phosphatidyl group from a second CDP-diacylglycerol to PG. It requires a divalent metal cation cofactor.

Reactions among these elements
1. Dihydroxyacetone phosphate + NADH => Glycerol 3-phosphate + NAD; enzyme: Glycerol-3-phosphate dehydrogenase [NAD(+)], cytoplasmic (GPD1)
2. Tetradecanoyl-CoA  + Glycerol 3-phosphate => Coenzyme A + LysoPA(14:0/0:0); enzyme: Glycerol-3-phosphate acyltransferase (GPAM), glycerol-3-phosphate acyltransferase

Proteins
Glycerol-3-phosphate dehydrogenase [NAD(+)], cytoplasmic (GPD1, P21695); 1-Acyl-sn-glycerol-3-phosphate acyltransferase epsilon (AGPAT5, Q9NUQ2); Phosphatidate cytidylyltransferase 2 (CDS2, O95674); CDP-diacylglycerol--glycerol-3-phosphate 3-phosphatidyltransferase, mitochondrial (PGS1, Q32NB8); Phosphatidylglycerophosphatase and protein-tyrosine phosphatase 1 (PTPMT1, Q8WUK0); Cardiolipin synthase (CRLS1, Q9UJA2); Glycerol-3-phosphate acyltransferase

Genes in the diagram
GPAM

Metabolites
CDP-DG(a-17:0/i-19:0); Coenzyme A; Cytidine monophosphate; Cytidine triphosphate; Dihydroxyacetone phosphate; Glycerol 3-phosphate; Hydrogen Ion; Isohexadecanoyl-CoA; LysoPA(14:0/0:0); NAD; NADH; PG(16:0/16:0); Phosphate; Pyrophosphate; Tetradecanoyl-CoA ; Water

References
PMID 16678169, PMID 21173190, PMID 22409430, PMID 18238778, PMID 24549054, PMID 7772607, PMID 14702039, PMID 17974005